Imatm1 (ssbio/Alveolar-Macrophage): Glycerolipid metabolism
Organism: Homo sapiens
66 reactions and 61 genes.

1. glycerol:NADP+ oxidoreductase, EC 1.1.1.1, 1.1.1.2, 1.1.1.21, 1.1.1.72
   glyceraldehyde + H+ + NADPH <=> glycerol + NADP+  (cytosol)
   Genes: AKR1B1 or AKR1A1 or ADH6 or ADH1A or ADH7 or ADH1B or ADH5 or AKR1B10 or ADH4 or ADH1C
   Evidence: PMID 11716357, 6753936, 6815419, 8916913, 9693960

2. D-Glyceraldehyde:NAD+ oxidoreductase, EC 1.2.1.3
   glyceraldehyde + H2O + NAD+ => glycerate + 2 H+ + NADH  (cytosol)
   Genes: ALDH3A2 or ALDH2 or ALDH1B1 or ALDH9A1 or ALDH7A1
   Evidence: PMID 12705826, 170276, 6189823, 6285247, 8155713

3. glycerol:NADP+ oxidoreductase, EC 1.1.1.1, 1.1.1.2, 1.1.1.21, 1.1.1.72
   glycerol + NADP+ => glyceraldehyde + H+ + NADPH  (mitochondria)
   Genes: AKR1B1 or AKR1A1 or ADH6 or ADH1A or ADH7 or ADH1B or ADH5 or AKR1B10 or ADH4 or ADH1C
   Evidence: PMID 11716357, 6753936, 6815419, 8916913, 9693960

4. D-Glyceraldehyde:NAD+ oxidoreductase, EC 1.2.1.3
   glyceraldehyde + H2O + NAD+ => glycerate + 2 H+ + NADH  (mitochondria)
   Genes: ALDH3A2 or ALDH2 or ALDH1B1 or ALDH9A1 or ALDH7A1
   Evidence: PMID 12705826, 170276, 6189823, 6285247, 8155713

5. MAR00486, EC 2.3.1.15
   lauroyl-CoA + sn-glycerol-3-phosphate => 1-acylglycerol-3P-laur + CoA  (cytosol)
   Genes: GPAM or GPAT3 or GPAT4 or GPAT2
   Evidence: PMID 12573444, 17170135, 17389595

6. MAR00487, EC 2.3.1.15
   sn-glycerol-3-phosphate + tridecanoyl-CoA => 1-acylglycerol-3P-tridec + CoA  (cytosol)
   Genes: GPAM or GPAT3 or GPAT4 or GPAT2
   Evidence: PMID 12573444, 17170135, 17389595

7. MAR00488, EC 2.3.1.15
   myristoyl-CoA + sn-glycerol-3-phosphate => 1-acylglycerol-3P-myrist + CoA  (cytosol)
   Genes: GPAM or GPAT3 or GPAT4 or GPAT2
   Evidence: PMID 12573444, 17170135, 17389595

8. MAR00489, EC 2.3.1.15
   (9E)-tetradecenoyl-CoA + sn-glycerol-3-phosphate => 1-acylglycerol-3P-9-tetrade + CoA  (cytosol)
   Genes: GPAM or GPAT3 or GPAT4 or GPAT2
   Evidence: PMID 12573444, 17170135, 17389595

9. MAR00490, EC 2.3.1.15
   (7Z)-tetradecenoyl-CoA + sn-glycerol-3-phosphate => 1-acylglycerol-3P-7-tetrade + CoA  (cytosol)
   Genes: GPAM or GPAT3 or GPAT4 or GPAT2
   Evidence: PMID 12573444, 17170135, 17389595

10. MAR00491, EC 2.3.1.15
   5-tetradecenoyl-CoA + sn-glycerol-3-phosphate => 1-acylglycerol-3P-5-tetrade + CoA  (cytosol)
   Genes: GPAM or GPAT3 or GPAT4 or GPAT2
   Evidence: PMID 12573444, 17170135, 17389595

11. MAR00492, EC 2.3.1.15
   pentadecanoyl-CoA + sn-glycerol-3-phosphate => 1-acylglycerol-3P-pentade + CoA  (cytosol)
   Genes: GPAM or GPAT3 or GPAT4 or GPAT2
   Evidence: PMID 12573444, 17170135, 17389595

12. MAR00493, EC 2.3.1.15
   palmitoyl-CoA + sn-glycerol-3-phosphate => 1-acylglycerol-3P-palm + CoA  (cytosol)
   Genes: GPAM or GPAT3 or GPAT4 or GPAT2
   Evidence: PMID 12573444, 17170135, 17389595

13. MAR00495, EC 2.3.1.15
   7-hexadecenoyl-CoA + sn-glycerol-3-phosphate => 1-acylglycerol-3P-7-hexade + CoA  (cytosol)
   Genes: GPAM or GPAT3 or GPAT4 or GPAT2
   Evidence: PMID 12573444, 17170135, 17389595

14. MAR00496, EC 2.3.1.15
   heptadecanoyl-CoA + sn-glycerol-3-phosphate => 1-acylglycerol-3P-heptade + CoA  (cytosol)
   Genes: GPAM or GPAT3 or GPAT4 or GPAT2
   Evidence: PMID 12573444, 17170135, 17389595

15. MAR00497, EC 2.3.1.15
   (10Z)-heptadecenoyl-CoA + sn-glycerol-3-phosphate => 1-acylglycerol-3P-10-heptade + CoA  (cytosol)
   Genes: GPAM or GPAT3 or GPAT4 or GPAT2
   Evidence: PMID 12573444, 17170135, 17389595

16. MAR00498, EC 2.3.1.15
   9-heptadecenoyl-CoA + sn-glycerol-3-phosphate => 1-acylglycerol-3P-9-heptade + CoA  (cytosol)
   Genes: GPAM or GPAT3 or GPAT4 or GPAT2
   Evidence: PMID 12573444, 17170135, 17389595

17. MAR00499, EC 2.3.1.15
   sn-glycerol-3-phosphate + stearoyl-CoA => 1-acylglycerol-3P-stea + CoA  (cytosol)
   Genes: GPAM or GPAT3 or GPAT4 or GPAT2
   Evidence: PMID 12573444, 17170135, 17389595

18. MAR00500, EC 2.3.1.15
   (13Z)-octadecenoyl-CoA + sn-glycerol-3-phosphate => 1-acylglycerol-3P-13-octade + CoA  (cytosol)
   Genes: GPAM or GPAT3 or GPAT4 or GPAT2
   Evidence: PMID 12573444, 17170135, 17389595

19. MAR00501, EC 2.3.1.15
   cis-vaccenoyl-CoA + sn-glycerol-3-phosphate => 1-acylglycerol-3P-cis-vac + CoA  (cytosol)
   Genes: GPAM or GPAT3 or GPAT4 or GPAT2
   Evidence: PMID 12573444, 17170135, 17389595

20. MAR00502, EC 2.3.1.15
   oleoyl-CoA + sn-glycerol-3-phosphate => 1-acylglycerol-3P-ol + CoA  (cytosol)
   Genes: GPAM or GPAT3 or GPAT4 or GPAT2
   Evidence: PMID 12573444, 17170135, 17389595

21. MAR00503, EC 2.3.1.15
   (9E)-octadecenoyl-CoA + sn-glycerol-3-phosphate => 1-acylglycerol-3P-9-octade + CoA  (cytosol)
   Genes: GPAM or GPAT3 or GPAT4 or GPAT2
   Evidence: PMID 12573444, 17170135, 17389595

22. MAR00504, EC 2.3.1.15
   (7Z)-octadecenoyl-CoA + sn-glycerol-3-phosphate => 1-acylglycerol-3P-7-octade + CoA  (cytosol)
   Genes: GPAM or GPAT3 or GPAT4 or GPAT2
   Evidence: PMID 12573444, 17170135, 17389595

23. MAR00505, EC 2.3.1.15
   (6Z,9Z)-octadecadienoyl-CoA + sn-glycerol-3-phosphate => 1-acylglycerol-3P-6,9-octa + CoA  (cytosol)
   Genes: GPAM or GPAT3 or GPAT4 or GPAT2
   Evidence: PMID 12573444, 17170135, 17389595

24. MAR00506, EC 2.3.1.15
   nonadecanoyl-CoA + sn-glycerol-3-phosphate => 1-acylglycerol-3P-nanode + CoA  (cytosol)
   Genes: GPAM or GPAT3 or GPAT4 or GPAT2

25. MAR00507, EC 2.3.1.15
   eicosanoyl-CoA + sn-glycerol-3-phosphate => 1-acylglycerol-3P-eico + CoA  (cytosol)
   Genes: GPAM or GPAT3 or GPAT4 or GPAT2
   Evidence: PMID 12573444, 17170135, 17389595

26. MAR00508, EC 2.3.1.15
   (13Z)-eicosenoyl-CoA + sn-glycerol-3-phosphate => 1-acylglycerol-3P-13-eicose + CoA  (cytosol)
   Genes: GPAM or GPAT3 or GPAT4 or GPAT2
   Evidence: PMID 12573444, 17170135, 17389595

27. MAR00509, EC 2.3.1.15
   (11Z)-eicosenoyl-CoA + sn-glycerol-3-phosphate => 1-acylglycerol-3P-11-eico + CoA  (cytosol)
   Genes: GPAM or GPAT3 or GPAT4 or GPAT2
   Evidence: PMID 12573444, 17170135, 17389595

28. MAR00510, EC 2.3.1.15
   9-eicosenoyl-CoA + sn-glycerol-3-phosphate => 1-acylglycerol-3P-9-eicose + CoA  (cytosol)
   Genes: GPAM or GPAT3 or GPAT4 or GPAT2
   Evidence: PMID 12573444, 17170135, 17389595

29. MAR00511, EC 2.3.1.15
   (8Z,11Z)-eicosadienoyl-CoA + sn-glycerol-3-phosphate => 1-acylglycerol-3P-8,11-eico + CoA  (cytosol)
   Genes: GPAM or GPAT3 or GPAT4 or GPAT2
   Evidence: PMID 12573444, 17170135, 17389595

30. MAR00512, EC 2.3.1.15
   (5Z,8Z,11Z)-eicosatrienoyl-CoA + sn-glycerol-3-phosphate => 1-acylglycerol-3P-5,8,11-eico + CoA  (cytosol)
   Genes: GPAM or GPAT3 or GPAT4 or GPAT2
   Evidence: PMID 12573444, 17170135, 17389595

31. MAR00513, EC 2.3.1.15
   heneicosanoyl-CoA + sn-glycerol-3-phosphate => 1-acylglycerol-3P-heneico + CoA  (cytosol)
   Genes: GPAM or GPAT3 or GPAT4 or GPAT2

32. MAR00514, EC 2.3.1.15
   docosanoyl-CoA + sn-glycerol-3-phosphate => 1-acylglycerol-3P-docosa + CoA  (cytosol)
   Genes: GPAM or GPAT3 or GPAT4 or GPAT2
   Evidence: PMID 12573444, 17170135, 17389595

33. MAR00515, EC 2.3.1.15
   (13Z)-docosenoyl-CoA + sn-glycerol-3-phosphate => 1-acylglycerol-3P-13-docose + CoA  (cytosol)
   Genes: GPAM or GPAT3 or GPAT4 or GPAT2
   Evidence: PMID 12573444, 17170135, 17389595

34. MAR00516, EC 2.3.1.15
   (11Z)-docosenoyl-CoA + sn-glycerol-3-phosphate => 1-acylglycerol-3P-11-docose + CoA  (cytosol)
   Genes: GPAM or GPAT3 or GPAT4 or GPAT2
   Evidence: PMID 12573444, 17170135, 17389595

35. MAR00517, EC 2.3.1.15
   sn-glycerol-3-phosphate + tricosanoyl-CoA => 1-acylglycerol-3P-trico + CoA  (cytosol)
   Genes: GPAM or GPAT3 or GPAT4 or GPAT2
   Evidence: PMID 12573444, 17170135, 17389595

36. MAR00518, EC 2.3.1.15
   sn-glycerol-3-phosphate + tetracosanoyl-CoA => 1-acylglycerol-3P-tetraco + CoA  (cytosol)
   Genes: GPAM or GPAT3 or GPAT4 or GPAT2
   Evidence: PMID 12573444, 17170135, 17389595

37. MAR00519, EC 2.3.1.15
   (15Z)-tetracosenoyl-CoA + sn-glycerol-3-phosphate => 1-acylglycerol-3P-15-tetra + CoA  (cytosol)
   Genes: GPAM or GPAT3 or GPAT4 or GPAT2
   Evidence: PMID 12573444, 17170135, 17389595

38. MAR00520, EC 2.3.1.15
   hexacosanoyl-CoA + sn-glycerol-3-phosphate => 1-acylglycerol-3P-hexacosa + CoA  (cytosol)
   Genes: GPAM or GPAT3 or GPAT4 or GPAT2
   Evidence: PMID 12573444, 17170135, 17389595

39. MAR00521, EC 2.3.1.15
   hexacosenoyl-CoA + sn-glycerol-3-phosphate => 1-acylglycerol-3P-hexecose + CoA  (cytosol)
   Genes: GPAM or GPAT3 or GPAT4 or GPAT2
   Evidence: PMID 12573444, 17170135, 17389595

40. MAR00522, EC 2.3.1.15
   linolenoyl-CoA + sn-glycerol-3-phosphate => 1-acylglycerol-3P-linolen + CoA  (cytosol)
   Genes: GPAM or GPAT3 or GPAT4 or GPAT2
   Evidence: PMID 12573444, 17170135, 17389595

41. MAR00523, EC 2.3.1.15
   (6Z,9Z,12Z,15Z)-octadecatetraenoyl-CoA + sn-glycerol-3-phosphate => 1-acylglycerol-3P-6,9,12,15-octa + CoA  (cytosol)
   Genes: GPAM or GPAT3 or GPAT4 or GPAT2
   Evidence: PMID 12573444, 17170135, 17389595

42. MAR00524, EC 2.3.1.15
   (8Z,11Z,14Z,17Z)-eicosatetraenoyl-CoA + sn-glycerol-3-phosphate => 1-acylglycerol-3P-8,11,14,17-eico + CoA  (cytosol)
   Genes: GPAM or GPAT3 or GPAT4 or GPAT2
   Evidence: PMID 12573444, 17170135, 17389595

43. MAR00525, EC 2.3.1.15
   (5Z,8Z,11Z,14Z,17Z)-eicosapentaenoyl-CoA + sn-glycerol-3-phosphate => 1-acylglycerol-3P-5,8,11,14,17-eico + CoA  (cytosol)
   Genes: GPAM or GPAT3 or GPAT4 or GPAT2
   Evidence: PMID 12573444, 17170135, 17389595

44. MAR00526, EC 2.3.1.15
   (7Z,10Z,13Z,16Z,19Z)-docosapentaenoyl-CoA + sn-glycerol-3-phosphate => 1-acylglycerol-3P-7,10,13,16,19-docosa + CoA  (cytosol)
   Genes: GPAM or GPAT3 or GPAT4 or GPAT2
   Evidence: PMID 12573444, 17170135, 17389595

45. MAR00527, EC 2.3.1.15
   (9Z,12Z,15Z,18Z,21Z)-tetracosapentaenoyl-CoA + sn-glycerol-3-phosphate => 1-acylglycerol-3P-9,12,15,18,21-tetra + CoA  (cytosol)
   Genes: GPAM or GPAT3 or GPAT4 or GPAT2
   Evidence: PMID 12573444, 17170135, 17389595

46. MAR00528, EC 2.3.1.15
   (6Z,9Z,12Z,15Z,18Z,21Z)-tetracosahexaenoyl-CoA + sn-glycerol-3-phosphate => 1-acylglycerol-3P-6,9,12,15,18,21-tetra + CoA  (cytosol)
   Genes: GPAM or GPAT3 or GPAT4 or GPAT2
   Evidence: PMID 12573444, 17170135, 17389595

47. MAR00529, EC 2.3.1.15
   (4Z,7Z,10Z,13Z,16Z,19Z)-docosahexaenoyl-CoA + sn-glycerol-3-phosphate => 1-acylglycerol-3P-4,7,10,13,16,19-doco + CoA  (cytosol)
   Genes: GPAM or GPAT3 or GPAT4 or GPAT2
   Evidence: PMID 12573444, 17170135, 17389595

48. MAR00530, EC 2.3.1.15
   (11Z,14Z,17Z)-eicosatrienoyl-CoA + sn-glycerol-3-phosphate => 1-acylglycerol-3P-11,14,17-eico + CoA  (cytosol)
   Genes: GPAM or GPAT3 or GPAT4 or GPAT2
   Evidence: PMID 12573444, 17170135, 17389595

49. MAR00531, EC 2.3.1.15
   13,16,19-docosatrienoyl-CoA + sn-glycerol-3-phosphate => 1-acylglycerol-3P-13,16,19-doco + CoA  (cytosol)
   Genes: GPAM or GPAT3 or GPAT4 or GPAT2
   Evidence: PMID 12573444, 17170135, 17389595

50. MAR00532, EC 2.3.1.15
   10,13,16,19-docosatetraenoyl-CoA + sn-glycerol-3-phosphate => 1-acylglycerol-3P-10,13,16,19-doco + CoA  (cytosol)
   Genes: GPAM or GPAT3 or GPAT4 or GPAT2
   Evidence: PMID 12573444, 17170135, 17389595

51. MAR00533, EC 2.3.1.15
   12,15,18,21-tetracosatetraenoyl-CoA + sn-glycerol-3-phosphate => 1-acylglycerol-3P-12,15,18,21-tetra + CoA  (cytosol)
   Genes: GPAM or GPAT3 or GPAT4 or GPAT2
   Evidence: PMID 12573444, 17170135, 17389595

52. MAR00534, EC 2.3.1.15
   linoleoyl-CoA + sn-glycerol-3-phosphate => 1-acylglycerol-3P-lin + CoA  (cytosol)
   Genes: GPAM or GPAT3 or GPAT4 or GPAT2
   Evidence: PMID 12573444, 17170135, 17389595

53. MAR00535, EC 2.3.1.15
   gamma-linolenoyl-CoA + sn-glycerol-3-phosphate => 1-acylglycerol-3P-gamma-lin + CoA  (cytosol)
   Genes: GPAM or GPAT3 or GPAT4 or GPAT2
   Evidence: PMID 12573444, 17170135, 17389595

54. MAR00536, EC 2.3.1.15
   dihomo-gamma-linolenoyl-CoA + sn-glycerol-3-phosphate => 1-acylglycerol-3P-dihomo-gamma + CoA  (cytosol)
   Genes: GPAM or GPAT3 or GPAT4 or GPAT2
   Evidence: PMID 12573444, 17170135, 17389595

55. MAR00537, EC 2.3.1.15
   arachidonyl-CoA + sn-glycerol-3-phosphate => 1-acylglycerol-3P-arach + CoA  (cytosol)
   Genes: GPAM or GPAT3 or GPAT4 or GPAT2
   Evidence: PMID 12573444, 17170135, 17389595

56. MAR00538, EC 2.3.1.15
   (7Z,10Z,13Z,16Z)-docosatetraenoyl-CoA + sn-glycerol-3-phosphate => 1-acylglycerol-3P-7,10,13,16-docosa + CoA  (cytosol)
   Genes: GPAM or GPAT3 or GPAT4 or GPAT2
   Evidence: PMID 12573444, 17170135, 17389595

57. MAR00539, EC 2.3.1.15
   (9Z,12Z,15Z,18Z)-tetracosatetraenoyl-CoA + sn-glycerol-3-phosphate => 1-acylglycerol-3P-9,12,15,18-tetraco + CoA  (cytosol)
   Genes: GPAM or GPAT3 or GPAT4 or GPAT2
   Evidence: PMID 12573444, 17170135, 17389595

58. MAR00540, EC 2.3.1.15
   (6Z,9Z,12Z,15Z,18Z)-tetracosapentaenoyl-CoA + sn-glycerol-3-phosphate => 1-acylglycerol-3P-6,9,12,15,18-tetraco + CoA  (cytosol)
   Genes: GPAM or GPAT3 or GPAT4 or GPAT2
   Evidence: PMID 12573444, 17170135, 17389595

59. MAR00541, EC 2.3.1.15
   (4Z,7Z,10Z,13Z,16Z)-docosapentaenoyl-CoA + sn-glycerol-3-phosphate => 1-acylglycerol-3P-4,7,10,13,16-docosa + CoA  (cytosol)
   Genes: GPAM or GPAT3 or GPAT4 or GPAT2
   Evidence: PMID 12573444, 17170135, 17389595

60. MAR00542, EC 2.3.1.15
   (11Z,14Z)-eicosadienoyl-CoA + sn-glycerol-3-phosphate => 1-acylglycerol-3P-11,14-eicosa + CoA  (cytosol)
   Genes: GPAM or GPAT3 or GPAT4 or GPAT2
   Evidence: PMID 12573444, 17170135, 17389595

61. MAR00543, EC 2.3.1.15
   (13Z,16Z)-docosadienoyl-CoA + sn-glycerol-3-phosphate => 1-acylglycerol-3P-13,16-docosa + CoA  (cytosol)
   Genes: GPAM or GPAT3 or GPAT4 or GPAT2
   Evidence: PMID 12573444, 17170135, 17389595

62. MAR00544, EC 2.3.1.15
   10,13,16-docosatrienoyl-CoA + sn-glycerol-3-phosphate => 1-acylglycerol-3P-10,13,16-docosa + CoA  (cytosol)
   Genes: GPAM or GPAT3 or GPAT4 or GPAT2
   Evidence: PMID 12573444, 17170135, 17389595

63. acyl-CoA:1-acyl-sn-glycerol-3-phosphate 2-O-acyltransferase, EC 2.3.1.51
   1-acylglycerol-3P pool + acyl-CoA pool => CoA + phosphatidate-LD-TAG pool  (cytosol)
   Genes: ABHD5 or AGPAT4 or MBOAT2 or AGPAT5 or AGPAT3 or AGPAT2 or MBOAT1 or LCLAT1 or AGPAT1
   Evidence: PMID 16620771

64. 1,2-diacyl-sn-glycerol 3-phosphate phosphohydrolase, EC 3.1.3.4
   H2O + phosphatidate-LD-TAG pool => 1,2-diacylglycerol-LD-TAG pool + Pi  (cytosol)
   Genes: PLPP1 or LPIN2 or PLPPR2 or PLPPR4 or PLPPR3 or LPIN3 or LPIN1 or PLPP2 or PLPP5 or PLPP3 or PLPP4
   Evidence: PMID 15258914, 8403799

65. Glycerone phosphate phosphohydrolase, EC 3.1.3.1
   DHAP + H2O <=> glycerone + Pi  (extracellular)
   Genes: ALPL or ALPP or ALPG or ALPI
   Evidence: PMID 1730777, 3042787

66. phosphatidylcholine 2-acylhydrolase, EC 3.1.1.4
   H2O + PC-LD pool => 2-lysolecithin pool + H+ + fatty acid pool  (lysosome)
   Genes: PLA2G10 or PLA2G3 or PLA2G4C or PLA2G4A or PLA2G2D or PLA2G12A or PLA2G5 or PLA2G2F or PLA2G4D or PLB1 or PLA2G4F or PLA2G1B or PLAAT3 or PLA2G6 or PLA2G4E or PLA2G2A or PLA2G2E or PLA2G4B
   Evidence: PMID 11275266, 14744027, 7356635

Genes: AKR1B1, AKR1A1, ADH6, ADH1A, ADH7, ADH1B, ADH5, AKR1B10, ADH4, ADH1C, ALDH3A2, ALDH2, ALDH1B1, ALDH9A1, ALDH7A1, GPAM, GPAT3, GPAT4, GPAT2, ABHD5, AGPAT4, MBOAT2, AGPAT5, AGPAT3, AGPAT2, MBOAT1, LCLAT1, AGPAT1, PLPP1, LPIN2, PLPPR2, PLPPR4, PLPPR3, LPIN3, LPIN1, PLPP2, PLPP5, PLPP3, PLPP4, ALPL, ALPP, ALPG, ALPI, PLA2G10, PLA2G3, PLA2G4C, PLA2G4A, PLA2G2D, PLA2G12A, PLA2G5, PLA2G2F, PLA2G4D, PLB1, PLA2G4F, PLA2G1B, PLAAT3, PLA2G6, PLA2G4E, PLA2G2A, PLA2G2E, PLA2G4B